One subsystem of Path2Models BMID000000142588, a genome-scale metabolic model of Terriglobus roseus (strain DSM 18391 / NRRL B-41598 / KBS 63): 16 reactions and 24 genes.
The model assigns no subsystems; reactions are grouped by the KEGG pathway of their KEGG reaction, so a group may be only a fragment of its pathway. Arrows are two-way because the pipeline did not curate directions.

reaction | equation | compartment | EC | gene rule | PMID
isocitrate hydro-lyase (cis-aconitate-forming) | H2O + cis-aconitate(3-) <=> isocitrate(3-) | intracellular | 4.2.1.3 | Terro_4094 | -
citrate hydro-lyase (cis-aconitate-forming) | H2O + cis-aconitate(3-) <=> citrate | intracellular | 4.2.1.3, 4.2.1.4 | Terro_4094 | -
acetyl-CoA:oxaloacetate C-acetyltransferase (thioester-hydrolysing) | H2O + acetyl-CoA(4-) + oxaloacetate <=> H(+) + CoA + citrate | intracellular | 2.3.3.1, 2.3.3.3, 4.1.3.7 | Terro_0975 or Terro_3552 | -
L-Glutamate:ammonia ligase (ADP-forming) | H(+) + L-glutamine zwitterion + ADP + phosphate <=> NH4(+) + ATP + L-glutamate | intracellular | 6.3.1.2 | Terro_1807 or Terro_2038 or Terro_2405 | -
glycine synthase | glycine + (6S)-5,6,7,8-tetrahydrofolate + NAD(+) <=> NADH(2-) + CO(2) + NH4(+) + (6R)-5,10-methylenetetrahydrofolate | intracellular | 1.4.4.2, 1.8.1.4, 2.1.2.10 | Terro_3654 or Terro_3647 | -
Formate:NAD+ oxidoreductase | formate + NAD(+) <=> NADH(2-) + CO(2) | intracellular | 1.2.1.2 | Terro_0659 | -
D-Glycerate:NAD+ 2-oxidoreductase | H(+) + NADH(2-) + 3-hydroxypyruvate <=> D-glycerate + NAD(+) | intracellular | 1.1.1.26, 1.1.1.29, 1.1.1.79, 1.1.1.81 | Terro_0739 | -
D-Glycerate:NADP+ 2-oxidoreductase | H(+) + 3-hydroxypyruvate + NADPH <=> D-glycerate + NADP(+) | intracellular | 1.1.1.79, 1.1.1.81, 1.1.1.92 | Terro_0739 | -
5,10-Methylenetetrahydrofolate:glycine hydroxymethyltransferase | (6R)-5,10-methylenetetrahydrofolate + H2O + glycine <=> L-serine + (6S)-5,6,7,8-tetrahydrofolate | intracellular | 2.1.2.1 | Terro_0231 or Terro_3647 | -
L-Serine:glyoxylate aminotransferase | L-serine + glyoxylate <=> glycine + 3-hydroxypyruvate | intracellular | 2.6.1.45 | Terro_0231 | -
hydroxypyruvate aldose-ketose-isomerase | 3-hydroxypyruvate <=> 2-hydroxy-3-oxopropanoate | intracellular | 5.3.1.22 | Terro_2897 or Terro_4023 or Terro_4024 | -
acetyl-CoA:glyoxylate C-acetyltransferase (thioester-hydrolysing, carboxymethyl-forming) | H2O + acetyl-CoA(4-) + glyoxylate <=> H(+) + CoA + (S)-malate | intracellular | 2.3.3.9, 4.1.3.2 | Terro_2095 | -
4-hydroxy-2-oxoglutarate glyoxylate-lyase (pyruvate-forming) | pyruvate + glyoxylate <=> 4-hydroxy-2-oxoglutarate(2-) | intracellular | 4.1.1.3, 4.1.2.14, 4.1.3.16 | Terro_4258 | -
2-Phosphoglycolate phosphohydrolase | H2O + 2-phosphonatoglycolate(3-) <=> glycolate + phosphate | intracellular | 3.1.3.18 | Terro_1819 | -
D-Ribulose 1,5-bisphosphate oxygenase | 2 H(+) + 3-phospho-D-glycerate + 2-phosphonatoglycolate(3-) <=> D-ribulose 1,5-bisphosphate(4-) + dioxygen | intracellular | 4.1.1.-, 4.1.1.39 | Terro_0646 or Terro_1596 or Terro_1862 or Terro_3512 or Terro_3930 | -
hydrogen-peroxide:hydrogen-peroxide oxidoreductase | 2 H2O + dioxygen <=> 2 hydrogen peroxide | intracellular | 1.11.1.21, 1.11.1.6 | Terro_2700 or Terro_3153 | -

Genes: Terro_4094, Terro_0975, Terro_3552, Terro_1807, Terro_2038, Terro_2405, Terro_0231, Terro_3647, Terro_0739, Terro_2095, Terro_2897, Terro_4023, Terro_4024, Terro_4258, Terro_0659, Terro_1819, Terro_3654, Terro_2700, Terro_3153, Terro_0646, Terro_1596, Terro_1862, Terro_3512, Terro_3930

Subsystem: Glyoxylate and dicarboxylate metabolism